Purine metabolism in an organism or community that the file does not name
Subsystem of scfa_id (SysBioChalmers/nomenclature-toolbox), a genome-scale metabolic model of an organism or community that the file does not name. It holds 40 reactions and 43 genes.
The model file names no subsystems; reactions are grouped by the subsystem or pathway that their identifiers have in BiGG, VMH, KEGG or MetaCyc, so a group may be only a fragment of its pathway.

- ATP + trdrd → H2O + trdox + dATP in the cytosol. Ribonucleotide reductase: ATP (EC 1.17.4.2), encoded by kb|g.84.peg.1225.
- ATP + Deoxyadenosine ⇌ ADP + dAMP in the cytosol. ATP:deoxyadenosine 5'-phosphotransferase (EC 2.7.1.76), encoded by (kb|g.84.peg.890 or kb|g.84.peg.1558) and (kb|g.84.peg.890 or kb|g.84.peg.1558).
- ATP + dAMP ⇌ ADP + dADP in the cytosol. ATP:AMP phosphotransferase (EC 2.7.4.11, 2.7.4.3), encoded by kb|g.84.peg.1404.
- ATP + GTP ⇌ AMP + Guanosine 5'-triphosphate,3'-diphosphate in the cytosol. ATP:GTP 3'-pyrophosphotransferase (EC 2.7.6.5), encoded by ((kb|g.84.peg.1460)) or ((kb|g.84.peg.1976)).
- ADP + trdrd → H2O + trdox + dADP in the cytosol. Ribonucleotide reductase: ADP (EC 1.17.4.1), encoded by (kb|g.84.peg.906) and (kb|g.84.peg.960) and (kb|g.84.peg.946).
- ATP + 5'-Phosphoribosyl-4-carboxy-5-aminoimidazole + L-Aspartate → 2 H+ + ADP + Phosphate + SAICAR in the cytosol. 1-(5-Phosphoribosyl)-5-amino-4-carboxyimidazole:L-aspartate ligase (EC 6.3.2.6), encoded by kb|g.84.peg.2192.
- SAICAR ⇌ Fumarate + AICAR in the cytosol. 1-(5'-Phosphoribosyl)-5-amino-4-(N-succinocarboxamide)-imidazole (EC 4.3.2.2), encoded by kb|g.84.peg.2228.
- Adenylosuccinate ⇌ Fumarate + AMP in the cytosol. N6-(1,2-Dicarboxyethyl)AMP AMP-lyase (EC 4.3.2.2), encoded by kb|g.84.peg.2228.
- 10-Formyltetrahydrofolate + AICAR ⇌ Tetrahydrofolate + FAICAR in the cytosol. 10-Formyltetrahydrofolate:5'-phosphoribosyl-5-amino-4- (EC 2.1.2.3), encoded by (kb|g.84.peg.2207) and (kb|g.84.peg.2207).
- 10-Formyltetrahydrofolate + GAR ⇌ H+ + Tetrahydrofolate + N-Formyl-GAR in the cytosol. 10-Formyltetrahydrofolate:5'-phosphoribosylglycinamide (EC 2.1.2.2), encoded by kb|g.84.peg.2200.
- ATP + H2O + L-Glutamine + N-Formyl-GAR → H+ + ADP + Phosphate + 5'-Phosphoribosylformylglycinamidine + L-Glutamate in the cytosol. 5'-Phosphoribosylformylglycinamide:L-glutamine amido-ligase (EC 6.3.5.3), encoded by (kb|g.84.peg.2158) and (kb|g.84.peg.2042) and (kb|g.84.peg.2133).
- ATP + 5'-Phosphoribosylformylglycinamidine ⇌ H+ + ADP + Phosphate + AIR in the cytosol. 2-(Formamido)-N1-(5-phosphoribosyl)acetamidine cyclo-ligase (EC 6.3.3.1), encoded by kb|g.84.peg.2240.
- H+ + 5'-Phosphoribosyl-4-carboxy-5-aminoimidazole ⇌ CO2 + AIR in the cytosol. 1-(5-Phospho-D-ribosyl)-5-amino-4-imidazolecarboxylate carboxy-lyase (EC 4.1.1.21), encoded by ((kb|g.84.peg.1099 or kb|g.84.peg.1204)) or ((kb|g.84.peg.1669)).
- H2O + IMP ⇌ FAICAR in the cytosol. IMP 1,2-hydrolase (decyclizing) (EC 2.1.2.3, 3.5.4.10), encoded by (kb|g.84.peg.2207) and (kb|g.84.peg.2207).
- H2O + Adenosine ⇌ Adenine + D-Ribose in the cytosol. Adenosine ribohydrolase (EC 3.2.2.1, 3.2.2.7, 3.2.2.8), encoded by kb|g.84.peg.1003 or kb|g.84.peg.1265 or kb|g.84.peg.628.
- H2O + Inosine ⇌ D-Ribose + HYXN in the cytosol. Inosine ribohydrolase (EC 3.2.2.1, 3.2.2.2, 3.2.2.8), encoded by kb|g.84.peg.1003 or kb|g.84.peg.1265 or kb|g.84.peg.628.
- H2O + Guanosine ⇌ Guanine + D-Ribose in the cytosol. Guanosine ribohydrolase (EC 3.2.2.1, 3.2.2.8), encoded by kb|g.84.peg.1003 or kb|g.84.peg.1265 or kb|g.84.peg.628.
- H2O + Xanthosine ⇌ XAN + D-Ribose in the cytosol. Xanthosine ribohydrolase (EC 3.2.2.1, 3.2.2.8), encoded by kb|g.84.peg.1003 or kb|g.84.peg.1265 or kb|g.84.peg.628.
- PRPP + XAN → PPi + XMP in the cytosol. XMP:pyrophosphate phosphoribosyltransferase (EC 2.4.2.22, 2.4.2.8), encoded by ((kb|g.84.peg.1071)) or ((kb|g.84.peg.1914)).
- ATP + H2O + L-Glutamine + XMP → PPi + H+ + AMP + L-Glutamate + GMP in the cytosol. Xanthosine-5'-phosphate:L-glutamine amido-ligase (AMP-forming) (EC 6.3.5.2), encoded by kb|g.84.peg.2217.
- ATP + GMP ⇌ ADP + GDP in the cytosol. ATP:(d)GMP phosphotransferase (EC 2.7.4.8), encoded by kb|g.84.peg.1993 or kb|g.84.peg.748.
- 2 H+ + NADPH + GMP → NADP + NH3 + IMP in the cytosol. NADH:guanosine-5'-phosphate oxidoreductase(deaminating) (EC 1.6.6.8, 1.7.1.7), encoded by kb|g.84.peg.1336.
- H2O + NAD + IMP ⇌ H+ + NADH + XMP in the cytosol. IMP:NAD+ oxidoreductase (EC 1.1.1.205), encoded by kb|g.84.peg.673.
- GTP + L-Aspartate + IMP → 2 H+ + Phosphate + GDP + Adenylosuccinate in the cytosol. IMP:L-aspartate ligase (GDP-forming) (EC 6.3.4.4), encoded by kb|g.84.peg.549.
- Guanine + PRPP → PPi + GMP in the cytosol. GMP:pyrophosphate phosphoribosyltransferase (EC 2.4.2.22, 2.4.2.7, 2.4.2.8), encoded by kb|g.84.peg.1071.
- PRPP + HYXN → PPi + IMP in the cytosol. IMP:pyrophosphate phosphoribosyltransferase (EC 2.4.2.8), encoded by kb|g.84.peg.1071.
- Adenine + PRPP → PPi + AMP in the cytosol. AMP:pyrophosphate phosphoribosyltransferase (EC 2.4.2.7, 2.4.2.8), encoded by kb|g.84.peg.884.
- H2O + ADPribose → AMP + ribose-5-phosphate in the cytosol. ADPribose ribophosphohydrolase (EC 3.6.1.-, 3.6.1.13, 3.6.1.21), encoded by kb|g.84.peg.1704.
- trdrd + GTP → H2O + trdox + dGTP in the cytosol. Ribonucleotide reductase: GTP (EC 1.17.4.2), encoded by kb|g.84.peg.1225.
- H2O + dGTP ⇌ H+ + Deoxyguanosine + Triphosphate in the cytosol. dGTP triphosphohydrolase (EC 3.1.5.1), encoded by kb|g.84.peg.1135.
- ATP + Deoxyguanosine ⇌ ADP + dGMP in the cytosol. ATP:deoxyguanosine 5'-phosphotransferase (EC 2.7.1.113), encoded by (kb|g.84.peg.890 or kb|g.84.peg.1558) and (kb|g.84.peg.890 or kb|g.84.peg.1558).
- ATP + dGMP ⇌ ADP + dGDP in the cytosol. ATP:(d)GMP phosphotransferase (EC 2.7.4.12, 2.7.4.8), encoded by kb|g.84.peg.1993 or kb|g.84.peg.748.
- H2O + L-Glutamine + PRPP → PPi + L-Glutamate + 5-Phosphoribosylamine in the cytosol. 5-Phosphoribosylamine:pyrophosphate phosphoribosyltransferase (EC 2.4.2.14), encoded by kb|g.84.peg.2011.
- ATP + Glycine + 5-Phosphoribosylamine → H+ + ADP + Phosphate + GAR in the cytosol. 5-Phospho-D-ribosylamine:glycine ligase (ADP-forming) (EC 6.3.4.13), encoded by kb|g.84.peg.2170.
- ATP + AMP ⇌ 2 ADP in the cytosol. ATP:AMP phosphotransferase (EC 2.7.4.3), encoded by kb|g.84.peg.1404.
- trdrd + GDP → H2O + trdox + dGDP in the cytosol. Ribonucleotide reductase: GDP (EC 1.17.4.1), encoded by (kb|g.84.peg.906) and (kb|g.84.peg.960) and (kb|g.84.peg.946).
- 2 H+ + H2O + Urea → CO2 + 2 NH3 in the cytosol. Urea amidohydrolase (EC 3.5.1.5), encoded by ((kb|g.84.peg.2026) and (kb|g.84.peg.2141) and (kb|g.84.peg.2219) and (kb|g.84.peg.2238)) or ((kb|g.84.peg.2039) and (kb|g.84.peg.2009) and (kb|g.84.peg.2059)).
- ATP + H2O → H+ + ADP + Phosphate in the cytosol. ATP phosphohydrolase (protein-secreting) (EC 3.6.1.15, 3.6.1.3, 3.6.1.5), encoded by unknown gene.
- H+ + 5-Hydroxy-2-oxo-4-ureido-2,5-dihydro-1H-imidazole-5-carboxylate → CO2 + (R)-Allantoin in the cytosol. rxn04457, encoded by unknown gene.
- H+ + 5-Hydroxy-2-oxo-4-ureido-2,5-dihydro-1H-imidazole-5-carboxylate → CO2 + Allantoin in the cytosol. rxn04456 (EC 4.1.1.-), encoded by unknown gene.

Genes: kb|g.84.peg.2240, kb|g.84.peg.1225, kb|g.84.peg.2207, kb|g.84.peg.1071, kb|g.84.peg.890, kb|g.84.peg.1558, kb|g.84.peg.1460, kb|g.84.peg.1976, kb|g.84.peg.906, kb|g.84.peg.960, kb|g.84.peg.946, kb|g.84.peg.1404, kb|g.84.peg.1993, kb|g.84.peg.748, kb|g.84.peg.2228, kb|g.84.peg.2192, kb|g.84.peg.2158, kb|g.84.peg.2042, kb|g.84.peg.2133, kb|g.84.peg.1003, kb|g.84.peg.1265, kb|g.84.peg.628, kb|g.84.peg.1704, kb|g.84.peg.2217, kb|g.84.peg.2011, kb|g.84.peg.673, kb|g.84.peg.1336, kb|g.84.peg.1099, kb|g.84.peg.1204, kb|g.84.peg.1669, kb|g.84.peg.884, kb|g.84.peg.549, kb|g.84.peg.2200, kb|g.84.peg.1135, kb|g.84.peg.2170, kb|g.84.peg.1914, kb|g.84.peg.2026, kb|g.84.peg.2141, kb|g.84.peg.2219, kb|g.84.peg.2238, kb|g.84.peg.2039, kb|g.84.peg.2009, kb|g.84.peg.2059